AGORA2 Escherichia coli KTE25: Urea cycle
Organism: Escherichia coli KTE25
8 reactions and 18 genes.

1. N-acetylglutamate synthase, EC 2.3.1.1
   Acetyl-CoA + L-glutamate -> N-acetyl-L-glutamate(2-) + CoA + H+  (cytosol)
   Genes: 1169344.3.3745_1.peg
   MetaNetX MNXR30582

2. Acetylornithine deacetylase, reversible, EC 3.5.1.14, 3.5.1.16
   N(2)-acetyl-L-ornithine + H2O <-> Acetate + Ornithine  (cytosol)
   Genes: 1169344.3.2500_10.peg or 1169344.3.3544_14.peg or 1169344.3.4310_8.peg
   MetaNetX MNXR30607

3. Glycine Amidinotransferase, Cytosolic, EC 2.1.4.1
   L-arginine + Glycine <-> guanidinoacetic acid + Ornithine  (cytosol)
   Genes: WEI_RS19650 or WEI_RS07225 or WEI_RS22080 or WEI_RS15440
   MetaNetX MNXR100312

4. ornithine carbamoyltransferase, EC 2.1.3.3
   Carbamoyl phosphate + Ornithine <-> L-citrulline + H+ + phosphate  (cytosol)
   Genes: 1169344.3.621_21.peg or 1169344.3.626_21.peg
   MetaNetX MNXR51003

5. Ornithine Decarboxylase, EC 4.1.1.17
   H+ + Ornithine -> CO2 + Putrescine  (cytosol)
   Genes: (WP_001525615.1 or WEI_RS16005 or WP_001524296.1 or WEI_RS04670) or (WP_001120720.1 or WEI_RS05200)
   Rhea 22967; KEGG R00670; MetaNetX MNXR102209

6. Spermidine Synthase, EC 2.5.1.16
   S-Adenosylmethioninamine + Putrescine -> 5-Methylthioadenosine + H+ + Spermidine  (cytosol)
   Genes: WEI_RS19060
   KEGG R01920; MetaNetX MNXR95860

7. N-acetyl-g-glutamyl-phosphate reductase, EC 1.2.1.38
   2-acetamido-5-oxopentanoate + NADP+ + phosphate <-> N-acetyl-L-gamma-glutamyl phosphate(3-) + H+ + NADPH  (cytosol)
   Genes: 1169344.3.261_5.peg
   MetaNetX MNXR571

8. L-Glutamate 5-Semialdehyde Dehydratase (Spontaneous)
   L-Glutamate 5-semialdehyde -> 1-Pyrroline-5-carboxylate + H2O + H+  (cytosol)
   Rhea 28237; KEGG R03314; MetaNetX MNXR99897

Genes: 1169344.3.3745_1.peg, 1169344.3.2500_10.peg, 1169344.3.3544_14.peg, 1169344.3.4310_8.peg, 1169344.3.261_5.peg, WEI_RS19650, WEI_RS07225, WEI_RS22080, WEI_RS15440, 1169344.3.621_21.peg, 1169344.3.626_21.peg, WP_001525615.1, WEI_RS16005, WP_001524296.1, WEI_RS04670, WP_001120720.1, WEI_RS05200, WEI_RS19060